One subsystem of LPL_RA7 (Devlin-Moyer/macaw), a genome-scale metabolic model of Lactiplantibacillus plantarum WCFS1: 4 reactions and 1 gene.

reaction | equation | compartment | EC | gene rule | PMID
furaneol oxidoreductase | 4-hydroxy-5-methyl-2-methylene-3(2H)-furanone + NADH-P-OR-NOP + H+ => 4-hydroxy-2,5-dimethyl-3(2H)-furanone + NAD(P)+ | system | 1.3.1.105 | lp_0111 | -
2-butyl-4-hydroxy-5-methyl-3(2H)-furanoneoxidoreductase | (2E)-2-butylidene-4-hydroxy-5-methyl-3(2H)-furanone + NADPH + H+ => 2-butyl-4-hydroxy-5-methyl-3(2H)-furanone + NADP+ | system | - | lp_0111 | -
4-hydroxy-5-methyl-2-propyl-3(2H)-furanone oxidoreductase | (2E)-4-hydroxy-5-methyl-2-propylidene-3(2H)-furanone + NADPH + H+ => 4-hydroxy-5-methyl-2-propyl-3(2H)-furanone + NADP+ | system | - | lp_0111 | -
homofuraneol oxidoreductase | (2E)-2-ethylidene-4-hydroxy-5-methyl-3(2H)-furanone + NADPH + H+ => homofuraneol + NADP+ | system | - | lp_0111 | -

Subsystem: furaneol biosynthesis